# De Novo Triacylglycerol Biosynthesis TG(15:0/18:1(11Z)/20:3(8Z,11Z,14Z)) (SMP0088868, PW089887)

Organism: Rattus norvegicus
Category: Metabolic

## Description
A triglyceride (TG, triacylglycerol, TAG, or triacylglyceride) is an ester derived from glycerol and three fatty acids. Triglycerides are the main constituents of body fat in humans and other animals, as well as vegetable fat. They are also present in the blood to enable the bidirectional transference of adipose fat and blood glucose from the liver, and are a major component of human skin oils (Wikipedia). De novo biosynthesis of triglycerides is also known as the phosphatidic acid pathway, and it is mainly associated with the liver and adipose tissue. All membrane-localized enzymes are coloured dark green in the image. First, dihydroxyacetone phosphate (or glycerone phosphate) from glycolysis is used by the cytosolic enzyme glycerol-3-phosphate dehydrogenase [NAD(+)] to synthesize sn-glycerol 3-phosphate. Second, the mitochondrial outer membrane enzyme glycerol-3-phosphate acyltransferase esterifies an acyl-group to the sn-1 position of sn-glycerol 3-phosphate to form 1-acyl-sn-glycerol 3-phosphate (lysophosphatidic acid or LPA). The next three steps are localized to the endoplasmic reticulum membrane. The enzyme 1-acyl-sn-glycerol-3-phosphate acyltransferase converts LPA into phosphatidic acid (1,2-diacyl-sn-glycerol 3-phosphate) by esterifying an acyl-group to the sn-2 position of the glycerol backbone. Next, magnesium-dependent phosphatidate phosphatase catalyzes the conversion of phosphatidic acid into diacylglycerol. Last, the enzyme diacylglycerol O-acyltransferase synthesizes triacylglycerol from diacylglycerol and a fatty acyl-CoA.

## Steps
1. NADH + Dihydroxyacetone phosphate + Hydrogen Ion => NAD + Glycerol 3-phosphate; enzyme: Glycerol-3-phosphate dehydrogenase [NAD(+)], cytoplasmic (Gpd1l)
2. Pentadecanoyl-CoA + Glycerol 3-phosphate => Coenzyme A + LPA(15:0/0:0); enzyme: Glycerol-3-phosphate acyltransferase 2, mitochondrial (Gpat2)
3. Transport: LPA(15:0/0:0) [Mitochondrial Outer Membrane] => LPA(15:0/0:0) [Endoplasmic Reticulum Membrane]
4. LPA(15:0/0:0) + cis-Vaccenoyl-CoA => Coenzyme A + PA(15:0/18:1(11Z)); enzyme: 1-acylglycerol-3-phosphate O-acyltransferase 1
5. Water + PA(15:0/18:1(11Z)) => DG(15:0/18:1(11Z)/0:0) + Phosphate; enzyme: Lipin 2
6. DG(15:0/18:1(11Z)/0:0) + Dihomo-gamma-Linolenoyl-CoA => Coenzyme A + TG(15:0/18:1(11Z)/20:3(8Z,11Z,14Z)); enzyme: Diacylglycerol O-acyltransferase (Dgat1)

## Linked pathways
Glycolysis via Dihydroxyacetone phosphate

## Proteins
Glycerol-3-phosphate dehydrogenase [NAD(+)] (Gpd1l, D3ZAP9); Glycerol-3-phosphate acyltransferase 2, mitochondrial (Gpat2, D3ZI76); 1-acylglycerol-3-phosphate O-acyltransferase 1; Lipin 2; Diacylglycerol O-acyltransferase 1 (Dgat1, Q9ERM3)

## Metabolites
Coenzyme A; DG(15:0/18:1(11Z)/0:0); Dihomo-gamma-Linolenoyl-CoA; Dihydroxyacetone phosphate; Glycerol 3-phosphate; Hydrogen Ion; LPA(15:0/0:0); NAD; NADH; PA(15:0/18:1(11Z)); Pentadecanoyl-CoA; Phosphate; TG(15:0/18:1(11Z)/20:3(8Z,11Z,14Z)); Water; cis-Vaccenoyl-CoA